981333.9 (emmamglass/ProbioticsAndWomensHealth): Glucosinolate biosynthesis
Organism: Acinetobacter parvus DSM 16617 = CIP 108168
7 reactions and 2 genes.
The model file names no subsystems; reactions are grouped by the subsystem or pathway that their identifiers have in BiGG, VMH, KEGG or MetaCyc, so a group may be only a fragment of its pathway.
Identifiers like ads:FPL17_12090 are KEGG genes, often of other species, which seem to stand in for this genome's matching genes.

1. 2-(2'-methylthio)ethylmalate hydroxymutase (rxn13975_c), EC 5.4.4.-
   2-(2'-Methylthio)ethylmalate <-> 3-(2'-Methylthio)ethylmalate  (cytosol)
   Genes: ads:FPL17_12090

2. 2-(3'-methylthio)heptylmalate hydroxymutase (rxn14156_c), EC 5.4.4.-
   2-(7'-Methylthio)heptylmalate <-> 3-(7'-Methylthio)heptylmalate  (cytosol)
   Genes: ads:FPL17_12090

3. 2-(3'-methylthio)butylmalate hydroxymutase (rxn14059_c), EC 5.4.4.-
   2-(4'-Methylthio)butylmalate <-> 3-(4'-Methylthio)butylmalate  (cytosol)
   Genes: ads:FPL17_12090

4. 2-(3'-methylthio)pentylmalate hydroxymutase (rxn14278_c), EC 5.4.4.-
   2-(5'-Methylthio)pentylmalate <-> 3-(5'-Methylthio)pentylmalate  (cytosol)
   Genes: ads:FPL17_12090

5. 2-(3'-methylthio)hexylmalate hydroxymutase (rxn13995_c), EC 5.4.4.-
   2-(6'-Methylthio)hexylmalate <-> 3-(6'-Methylthio)hexylmalate  (cytosol)
   Genes: ads:FPL17_12090

6. 2-(3'-methylthio)propylmalate hydroxymutase (rxn14248_c), EC 5.4.4.-
   2-(3'-Methylthio)propylmalate <-> 3-(3'-Methylthio)propylmalate  (cytosol)
   Genes: ads:FPL17_12090

7. L-methionine:2-oxo-acid aminotransferase (rxn14382_c), EC 2.6.1.-, 2.6.1.88
   2-Oxo acid + L-Methionine <-> 4-methylthio 2-oxobutyrate + L-Amino acid  (cytosol)
   Genes: ads:FPL17_14875

Genes: ads:FPL17_12090, ads:FPL17_14875